E. coli iJR904 (bioasp/meneco-pp): Pentose phosphate pathway
Organism: an organism or community that the file does not name
4 reactions.
The model file names no subsystems; reactions are grouped by the subsystem or pathway that their identifiers have in BiGG, VMH, KEGG or MetaCyc, so a group may be only a fragment of its pathway.

1. 2-dehydro-3-deoxy-phosphogluconate aldolase (EDA), EC 4.1.2.14, 4.1.2.55
   2-Dehydro-3-deoxy-D-gluconate 6-phosphate → Pyruvate + Glyceraldehyde 3-phosphate  (cytosol)

2. Phosphogluconate dehydrogenase (GND), EC 1.1.1.351, 1.1.1.44
   6-Phospho-D-gluconate + Nicotinamide adenine dinucleotide phosphate → CO2 + Nicotinamide adenine dinucleotide phosphate - reduced + ru5p-D  (cytosol)

3. Ribulose 5-phosphate 3-epimerase (RPE), EC 5.1.3.1
   ru5p-D ⇌ xu5p-D  (cytosol)

4. Phosphofructokinase (s7p) (PFK_3), EC 2.7.1, 2.7.1.11
   ATP C10H12N5O13P3 + Sedoheptulose 7-phosphate → ADP C10H12N5O10P2 + H+ + Sedoheptulose 1,7-bisphosphate  (cytosol)